One subsystem of Path2Models BMID000000141404, a genome-scale metabolic model of Helicobacter pylori (strain B8): 1 reaction and 1 gene.
The model assigns no subsystems; reactions are grouped by the KEGG pathway of their KEGG reaction, so a group may be only a fragment of its pathway. Arrows are two-way because the pipeline did not curate directions.

- H2O + hydrogen phosphonatoacetate(2-) <-> H(+) + acetate + phosphate in the intracellular. Phosphonoacetate phosphonohydrolase (EC 3.11.1.2), encoded by HPB8_1084. KEGG R00318.

Subsystem: Phosphonate and phosphinate metabolism